Biosynthesis of cofactors - Listeria innocua (serotype 6a)
KEGG pathway lin01240
Organism: Listeria innocua (serotype 6a) (Prokaryotes > Bacteria > Bacilli > Listeria)
Genes are placed on KEGG's reference pathway by orthology. The organism may not use every step.
Class: Pathway map

Cobalamin biosynthesis, anaerobic, uroporphyrinogen III => sirohydrochlorin => cobyrinate a,c-diamide (module M00924, complete in this genome):
1) Uroporphyrinogen III => Precorrin 2. 2 S-Adenosyl-L-methionine + Uroporphyrinogen III <=> 2 S-Adenosyl-L-homocysteine + Precorrin 2 (R03194, EC 2.1.1.107). Catalysed by uroporphyrinogen III methyltransferase / synthase: lin1164.
2) Precorrin 2 => Sirohydrochlorin. Precorrin 2 + NAD+ <=> Sirohydrochlorin + NADH + H+ (R03947, EC 1.3.1.76). Catalysed by precorrin-2 dehydrogenase: lin1105.
3) Sirohydrochlorin => Cobalt-sirohydrochlorin. Sirohydrochlorin + Cobalt ion <=> Cobalt-sirohydrochlorin + 2 H+ (R05807, EC 4.99.1.3). Catalysed by sirohydrochlorin cobaltochelatase: cbiK.
4) Cobalt-sirohydrochlorin => Cobalt-factor III. Cobalt-sirohydrochlorin + S-Adenosyl-L-methionine <=> Cobalt-factor III + S-Adenosyl-L-homocysteine (R05808, EC 2.1.1.151). Catalysed by precorrin-2/cobalt-factor-2 C20-methyltransferase: cbiL.
5) Cobalt-factor III => Cobalt-precorrin 4. S-Adenosyl-L-methionine + Cobalt-factor III + Reduced acceptor <=> S-Adenosyl-L-homocysteine + Cobalt-precorrin 4 + Acceptor (R11580, EC 2.1.1.272). Catalysed by precorrin-3B C17-methyltransferase / cobalt-factor III methyltransferase: cbiH.
6) Cobalt-precorrin 4 => Cobalt-precorrin 5A. Cobalt-precorrin 4 + S-Adenosyl-L-methionine <=> Cobalt-precorrin 5A + S-Adenosyl-L-homocysteine (R05810, EC 2.1.1.271). Catalysed by precorrin-4/cobalt-precorrin-4 C11-methyltransferase: cbiF.
7) Cobalt-precorrin 5A => Cobalt-precorrin 5B. Cobalt-precorrin 5A + H2O <=> Cobalt-precorrin 5B + Acetaldehyde (R07772, EC 3.7.1.12). Catalysed by cobalt-precorrin 5A hydrolase: cbiG.
8) Cobalt-precorrin 5B => Cobalt-precorrin 6. Cobalt-precorrin 5B + S-Adenosyl-L-methionine <=> Cobalt-precorrin 6 + S-Adenosyl-L-homocysteine (R07773, EC 2.1.1.195). Catalysed by cobalt-precorrin-5B (C1)-methyltransferase: cbiD.
9) Cobalt-precorrin 6 => Cobalt-dihydro-precorrin 6. Cobalt-precorrin 6 + NADH + H+ <=> Cobalt-dihydro-precorrin 6 + NAD+ (R05812, EC 1.3.1.106). Catalysed by precorrin-6A/cobalt-precorrin-6A reductase: lin1163.
10) Cobalt-dihydro-precorrin 6 => Cobalt-precorrin 7. Cobalt-dihydro-precorrin 6 + S-Adenosyl-L-methionine <=> Cobalt-precorrin 7 + S-Adenosyl-L-homocysteine + CO2 (R07774, EC 2.1.1.196). Catalysed by cobalt-precorrin-6B (C15)-methyltransferase: lin1159.
11) Cobalt-precorrin 7 => Cobalt-precorrin 8. Cobalt-precorrin 7 + S-Adenosyl-L-methionine <=> Cobalt-precorrin 8 + S-Adenosyl-L-homocysteine (R07775, EC 2.1.1.289). Catalysed by cobalt-precorrin-7 (C5)-methyltransferase: cbiE.
12) Cobalt-precorrin 8 <=> Cobyrinate (R05814, EC 5.4.99.60). Catalysed by precorrin-8X/cobalt-precorrin-8 methylmutase: lin1156.
13) Cobyrinate => Cob(II)yrinate a,c diamide. Cobyrinate + 2 L-Glutamine + 2 ATP + 2 H2O <=> Cob(II)yrinate a,c diamide + 2 L-Glutamate + 2 ADP + 2 Orthophosphate (R05815, EC 6.3.5.11). Catalysed by cobyrinic acid a,c-diamide synthase: cbiA.

Menaquinone biosynthesis, chorismate (+ polyprenyl-PP) => menaquinol (module M00116, complete in this genome):
1) Chorismate <=> Isochorismate (R01717, EC 5.4.4.2). Catalysed by menaquinone-specific isochorismate synthase: menF.
2) Isochorismate => 2-Succinyl-5-enolpyruvyl-6-hydroxy-3-cyclohexene-1-carboxylate. Isochorismate + 2-Oxoglutarate <=> 2-Succinyl-5-enolpyruvyl-6-hydroxy-3-cyclohexene-1-carboxylate + CO2 (R08165, EC 2.2.1.9). Catalysed by 2-succinyl-5-enolpyruvyl-6-hydroxy-3-cyclohexene-1-carboxylate synthase: menD.
3) 2-Succinyl-5-enolpyruvyl-6-hydroxy-3-cyclohexene-1-carboxylate => (1R,6R)-6-Hydroxy-2-succinylcyclohexa-2,4-diene-1-carboxylate. 2-Succinyl-5-enolpyruvyl-6-hydroxy-3-cyclohexene-1-carboxylate <=> (1R,6R)-6-Hydroxy-2-succinylcyclohexa-2,4-diene-1-carboxylate + Pyruvate (R08166, EC 4.2.99.20). Catalysed by 2-succinyl-6-hydroxy-2,4-cyclohexadiene-1-carboxylate synthase: lin1782.
4) (1R,6R)-6-Hydroxy-2-succinylcyclohexa-2,4-diene-1-carboxylate => 2-Succinylbenzoate. 2-Succinylbenzoate + H2O <=> (1R,6R)-6-Hydroxy-2-succinylcyclohexa-2,4-diene-1-carboxylate (R04031, EC 4.2.1.113). Catalysed by o-succinylbenzoate synthase: lin2664.
5) 2-Succinylbenzoate => 2-Succinylbenzoyl-CoA. ATP + 2-Succinylbenzoate + CoA <=> AMP + Diphosphate + 2-Succinylbenzoyl-CoA (R04030, EC 6.2.1.26). Catalysed by o-succinylbenzoate---CoA ligase: menE.
6) 2-Succinylbenzoyl-CoA => 1,4-Dihydroxy-2-naphthoyl-CoA. 2-Succinylbenzoyl-CoA <=> 1,4-Dihydroxy-2-naphthoyl-CoA + H2O (R07263, EC 4.1.3.36). Catalysed by naphthoate synthase: menB.
7) 1,4-Dihydroxy-2-naphthoyl-CoA => 1,4-Dihydroxy-2-naphthoate. 1,4-Dihydroxy-2-naphthoyl-CoA + H2O <=> 1,4-Dihydroxy-2-naphthoate + CoA (R07262, EC 3.1.2.28). Catalysed by 1,4-dihydroxy-2-naphthoyl-CoA hydrolase: lin2484.
8) 1,4-Dihydroxy-2-naphthoate + all-trans-Polyprenyl diphosphate => Demethylmenaquinol. all-trans-Polyprenyl diphosphate + 1,4-Dihydroxy-2-naphthoate <=> Demethylmenaquinol + Diphosphate + CO2 (R10757, EC 2.5.1.74). Catalysed by 1,4-dihydroxy-2-naphthoate polyprenyltransferase: lin1785.
9) Demethylmenaquinol => Menaquinol. Demethylmenaquinol + S-Adenosyl-L-methionine <=> Menaquinol + S-Adenosyl-L-homocysteine (R09736, EC 2.1.1.163). Catalysed by demethylmenaquinone methyltransferase / 2-methoxy-6-polyprenyl-1,4-benzoquinol methylase: menH.

Heme biosynthesis, bacteria, glutamyl-tRNA => coproporphyrin III => heme (module M00926, complete in this genome):
1) L-Glutamyl-tRNA(Glu) => (S)-4-Amino-5-oxopentanoate. L-Glutamyl-tRNA(Glu) + NADPH + H+ <=> (S)-4-Amino-5-oxopentanoate + tRNA(Glu) + NADP+ (R04109, EC 1.2.1.70). Catalysed by glutamyl-tRNA reductase: hemA.
2) (S)-4-Amino-5-oxopentanoate => 5-Aminolevulinate. 5-Aminolevulinate <=> (S)-4-Amino-5-oxopentanoate (R02272, EC 5.4.3.8). Catalysed by glutamate-1-semialdehyde 2,1-aminomutase: gsaB, hemL.
3) 5-Aminolevulinate => Porphobilinogen. 2 5-Aminolevulinate <=> Porphobilinogen + 2 H2O (R00036, EC 4.2.1.24). Catalysed by porphobilinogen synthase: hemB.
4) Porphobilinogen => Hydroxymethylbilane. 4 Porphobilinogen + H2O <=> Hydroxymethylbilane + 4 Ammonia (R00084, EC 2.5.1.61). Catalysed by hydroxymethylbilane synthase: hemC.
5) Hydroxymethylbilane => Uroporphyrinogen III. Hydroxymethylbilane <=> Uroporphyrinogen III + H2O (R03165, EC 4.2.1.75). Catalysed by uroporphyrinogen-III synthase: lin1590; uroporphyrinogen III methyltransferase / synthase: lin1164.
6) Uroporphyrinogen III => Coproporphyrinogen III. Uroporphyrinogen III <=> Coproporphyrinogen III + 4 CO2 (R03197, EC 4.1.1.37). Catalysed by uroporphyrinogen decarboxylase: hemE.
7) Coproporphyrinogen III => Coproporphyrin III. Coproporphyrinogen III + 3 Oxygen <=> Coproporphyrin III + 3 Hydrogen peroxide (R04178, EC 1.3.3.15). Catalysed by protoporphyrinogen/coproporphyrinogen III oxidase: lin0883.
8) Coproporphyrin III => Fe-coproporphyrin III. Fe-coproporphyrin III + 2 H+ <=> Coproporphyrin III + Fe2+ (R11329, EC 4.99.1.9). Catalysed by protoporphyrin/coproporphyrin ferrochelatase: hemH.
9) Fe-coproporphyrin III => Heme. Fe-coproporphyrin III + 2 Hydrogen peroxide <=> Heme + 2 CO2 + 4 H2O (R11522, EC 1.3.98.5). Catalysed by hydrogen peroxide-dependent heme synthase: lin2218.

Pyrimidine ribonucleotide biosynthesis, UMP => UDP/UTP,CDP/CTP (module M00052, complete in this genome):
1) UMP <=> UDP. ATP + UMP <=> ADP + UDP (R00158, EC 2.7.4.22). Catalysed by uridylate kinase: smbA.
2) UDP <=> UTP. ATP + UDP <=> ADP + UTP (R00156, EC 2.7.4.6). Catalysed by nucleoside-diphosphate kinase: ndk.
3) UTP => CTP. ATP + UTP + Ammonia <=> ADP + Orthophosphate + CTP (R00571, EC 6.3.4.2). Catalysed by CTP synthase: pyrG. Alternatively: ATP + UTP + L-Glutamine + H2O <=> ADP + Orthophosphate + CTP + L-Glutamate (R00573, EC 6.3.4.2). Catalysed by CTP synthase: pyrG.
4) CTP <=> CDP. ATP + CDP <=> ADP + CTP (R00570, EC 2.7.4.6). Catalysed by nucleoside-diphosphate kinase: ndk.

NAD biosynthesis, aspartate => quinolinate => NAD (module M00115, complete in this genome):
1) L-Aspartate => Iminoaspartate. L-Aspartate + Oxygen <=> Iminoaspartate + Hydrogen peroxide (R00481, EC 1.4.3.16). Catalysed by L-aspartate oxidase: nadB.
2) Iminoaspartate => Quinolinate. Quinolinate + 2 H2O + Orthophosphate <=> Iminoaspartate + Glycerone phosphate (R04292, EC 2.5.1.72). Catalysed by quinolinate synthase: nadA.
3) Quinolinate => Nicotinate D-ribonucleotide. Nicotinate D-ribonucleotide + Diphosphate + CO2 <=> Quinolinate + 5-Phospho-alpha-D-ribose 1-diphosphate (R03348, EC 2.4.2.19). Catalysed by nicotinate-nucleotide pyrophosphorylase (carboxylating): nadC.
4) Nicotinate D-ribonucleotide => Deamino-NAD+. ATP + Nicotinate D-ribonucleotide <=> Diphosphate + Deamino-NAD+ (R03005, EC 2.7.7.18). Catalysed by nicotinate-nucleotide adenylyltransferase: lin1523.
5) Deamino-NAD+ => NAD+. ATP + Deamino-NAD+ + Ammonia <=> AMP + Diphosphate + NAD+ (R00189, EC 6.3.1.5). Catalysed by NAD+ synthase: lin1078.

Pantothenate biosynthesis, valine/L-aspartate => pantothenate (module M00119, complete in this genome):
1) L-Valine <=> 3-Methyl-2-oxobutanoic acid. L-Valine + 2-Oxoglutarate <=> 3-Methyl-2-oxobutanoic acid + L-Glutamate (R01214, EC 2.6.1.42). Catalysed by branched-chain amino acid aminotransferase: lin0977.
2) 3-Methyl-2-oxobutanoic acid => 2-Dehydropantoate. 5,10-Methylenetetrahydrofolate + 3-Methyl-2-oxobutanoic acid + H2O <=> Tetrahydrofolate + 2-Dehydropantoate (R01226, EC 2.1.2.11). Catalysed by 3-methyl-2-oxobutanoate hydroxymethyltransferase: panB.
3) 2-Dehydropantoate => (R)-Pantoate. (R)-Pantoate + NADP+ <=> 2-Dehydropantoate + NADPH + H+ (R02472, EC 1.1.1.169). Catalysed by 2-dehydropantoate 2-reductase: lin2152.
4) New starting compound: L-Aspartate => beta-Alanine. L-Aspartate <=> beta-Alanine + CO2 (R00489, EC 4.1.1.11). Catalysed by aspartate 1-decarboxylase: panD.
5) (R)-Pantoate + beta-Alanine => Pantothenate. ATP + (R)-Pantoate + beta-Alanine <=> AMP + Diphosphate + Pantothenate (R02473, EC 6.3.2.1). Catalysed by pantoate--beta-alanine ligase: panC.

Coenzyme A biosynthesis, pantothenate => CoA (module M00120, complete in this genome):
1) Pantothenate => D-4'-Phosphopantothenate. ATP + Pantothenate <=> ADP + D-4'-Phosphopantothenate (R03018, EC 2.7.1.33). Catalysed by type I pantothenate kinase: lin0923; type III pantothenate kinase: lin0253.
2) D-4'-Phosphopantothenate => (R)-4'-Phosphopantothenoyl-L-cysteine. CTP + D-4'-Phosphopantothenate + L-Cysteine <=> CMP + Diphosphate + (R)-4'-Phosphopantothenoyl-L-cysteine (R04231, EC 6.3.2.5). Catalysed by phosphopantothenoylcysteine decarboxylase / phosphopantothenate---cysteine ligase: lin1939.
3) (R)-4'-Phosphopantothenoyl-L-cysteine => Pantetheine 4'-phosphate. (R)-4'-Phosphopantothenoyl-L-cysteine <=> Pantetheine 4'-phosphate + CO2 (R03269, EC 4.1.1.36). Catalysed by phosphopantothenoylcysteine decarboxylase / phosphopantothenate---cysteine ligase: lin1939.
4) Pantetheine 4'-phosphate => Dephospho-CoA. ATP + Pantetheine 4'-phosphate <=> Diphosphate + Dephospho-CoA (R03035, EC 2.7.7.3). Catalysed by pantetheine-phosphate adenylyltransferase: lin2158.
5) Dephospho-CoA => CoA. ATP + Dephospho-CoA <=> ADP + CoA (R00130, EC 2.7.1.24). Catalysed by dephospho-CoA kinase: lin1598.

Molybdenum cofactor biosynthesis, GTP => molybdenum cofactor (module M00880, complete in this genome):
1) GTP => (8S)-3',8-Cyclo-7,8-dihydroguanosine 5'-triphosphate. GTP + S-Adenosyl-L-methionine + Reduced acceptor <=> (8S)-3',8-Cyclo-7,8-dihydroguanosine 5'-triphosphate + 5'-Deoxyadenosine + L-Methionine + Acceptor (R09394, EC 4.1.99.22). Catalysed by GTP 3',8-cyclase: lin1039.
2) (8S)-3',8-Cyclo-7,8-dihydroguanosine 5'-triphosphate => Precursor Z. (8S)-3',8-Cyclo-7,8-dihydroguanosine 5'-triphosphate + H2O <=> Precursor Z + Diphosphate (R11372, EC 4.6.1.17). Catalysed by cyclic pyranopterin monophosphate synthase: lin1038.
3) Precursor Z => Molybdopterin. Precursor Z + 2 Thiocarboxy-[sulfur-carrier protein] <=> Molybdopterin + 2 Sulfur-carrier protein (R09395, EC 2.8.1.12). Catalysed by molybdopterin synthase catalytic subunit: lin1036.
4) Molybdopterin => Adenylated molybdopterin. ATP + Molybdopterin <=> Diphosphate + Adenylated molybdopterin (R09726, EC 2.7.7.75). Catalysed by molybdopterin adenylyltransferase: lin1040.
5) Adenylated molybdopterin => Molybdoenzyme molybdenum cofactor. Adenylated molybdopterin + Molybdate <=> Molybdoenzyme molybdenum cofactor + AMP + H2O (R09735, EC 2.10.1.1). Catalysed by molybdopterin molybdotransferase: lin1034.

Adenine ribonucleotide biosynthesis, IMP => ADP,ATP (module M00049, complete in this genome):
1) IMP => N6-(1,2-Dicarboxyethyl)-AMP. GTP + IMP + L-Aspartate <=> GDP + Orthophosphate + N6-(1,2-Dicarboxyethyl)-AMP (R01135, EC 6.3.4.4). Catalysed by adenylosuccinate synthase: purA.
2) N6-(1,2-Dicarboxyethyl)-AMP => AMP. N6-(1,2-Dicarboxyethyl)-AMP <=> Fumarate + AMP (R01083, EC 4.3.2.2). Catalysed by adenylosuccinate lyase: purB.
3) AMP => ADP. ATP + AMP <=> 2 ADP (R00127, EC 2.7.4.3). Catalysed by adenylate kinase: adk.
4) ADP => ATP. ATP + NDP <=> ADP + Nucleoside triphosphate (R00331, EC 2.7.4.6). Catalysed by nucleoside-diphosphate kinase: ndk.

C1-unit interconversion, prokaryotes (module M00140, complete in this genome):
1) Tetrahydrofolate => 5,10-Methylenetetrahydrofolate. 5,10-Methylenetetrahydrofolate + Glycine + H2O <=> Tetrahydrofolate + L-Serine (R00945, EC 2.1.2.1). Catalysed by glycine hydroxymethyltransferase: glyA.
2) 5,10-Methylenetetrahydrofolate <=> 5,10-Methenyltetrahydrofolate. 5,10-Methylenetetrahydrofolate + NADP+ <=> 5,10-Methenyltetrahydrofolate + NADPH (R01220, EC 1.5.1.5). Catalysed by methylenetetrahydrofolate dehydrogenase (NADP+) / methenyltetrahydrofolate cyclohydrolase: folD.
3) 5,10-Methenyltetrahydrofolate <=> 10-Formyltetrahydrofolate. 5,10-Methenyltetrahydrofolate + H2O <=> 10-Formyltetrahydrofolate + H+ (R01655, EC 3.5.4.9). Catalysed by methylenetetrahydrofolate dehydrogenase (NADP+) / methenyltetrahydrofolate cyclohydrolase: folD.
4) 10-Formyltetrahydrofolate => Tetrahydrofolate. Tetrahydrofolate + Formate + ATP <=> ADP + Orthophosphate + 10-Formyltetrahydrofolate (R00943, EC 6.3.4.3). Catalysed by formate--tetrahydrofolate ligase: lin1990.

Heme biosynthesis, plants and bacteria, glutamate => heme (module M00121, partly present):
1) L-Glutamate => L-Glutamyl-tRNA(Glu). tRNA(Glu) + L-Glutamate + ATP <=> L-Glutamyl-tRNA(Glu) + Diphosphate + AMP (R05578, EC 6.1.1.24). Catalysed by nondiscriminating glutamyl-tRNA synthetase: gltX.
2) L-Glutamyl-tRNA(Glu) => (S)-4-Amino-5-oxopentanoate. Reaction R04109 (hemA), as in step 1 of module M00926.
3) (S)-4-Amino-5-oxopentanoate => 5-Aminolevulinate. Reaction R02272 (gsaB, hemL), as in step 2 of module M00926.
4) 5-Aminolevulinate => Porphobilinogen. Reaction R00036 (hemB), as in step 3 of module M00926.
5) Porphobilinogen => Hydroxymethylbilane. Reaction R00084 (hemC), as in step 4 of module M00926.
6) Hydroxymethylbilane => Uroporphyrinogen III. Reaction R03165 (lin1590, lin1164), as in step 5 of module M00926.
7) Uroporphyrinogen III => Coproporphyrinogen III. Reaction R03197 (hemE), as in step 6 of module M00926.
8) Coproporphyrinogen III => Protoporphyrinogen IX. Coproporphyrinogen III + 2 S-Adenosyl-L-methionine <=> Protoporphyrinogen IX + 2 CO2 + 2 L-Methionine + 2 5'-Deoxyadenosine (R06895, EC 1.3.98.3). Catalysed by oxygen-independent coproporphyrinogen III oxidase: hemN.
9) Protoporphyrinogen IX => Protoporphyrin. Protoporphyrinogen IX + 3 Oxygen <=> Protoporphyrin + 3 Hydrogen peroxide (R03222, EC 1.3.3.4). Catalysed by protoporphyrinogen/coproporphyrinogen III oxidase: lin0883.
10) Protoporphyrin => Heme. Protoporphyrin + Fe2+ <=> Heme + 2 H+ (R00310, EC 4.98.1.1). Catalysed by protoporphyrin/coproporphyrin ferrochelatase: hemH.

Cobalamin biosynthesis, cobyrinate a,c-diamide => cobalamin (module M00122, partly present):
1) Cob(II)yrinate a,c diamide => Adenosyl cobyrinate a,c diamide. 2 ATP + 2 Cob(II)yrinate a,c diamide + [Reduced NADPH---hemoprotein reductase] <=> 2 Triphosphate + 2 Adenosyl cobyrinate a,c diamide + [Oxidized NADPH---hemoprotein reductase] (R12184, EC 2.5.1.17). Catalysed by cob(I)alamin adenosyltransferase: lin1172.
2) Adenosyl cobyrinate a,c diamide => Adenosyl cobyrinate hexaamide. Adenosyl cobyrinate a,c diamide + 4 L-Glutamine + 4 ATP + 4 H2O <=> Adenosyl cobyrinate hexaamide + 4 L-Glutamate + 4 Orthophosphate + 4 ADP (R05225, EC 6.3.5.10). Catalysed by adenosylcobyric acid synthase: cbiP.
3) Adenosyl cobyrinate hexaamide => Adenosyl cobinamide. ATP + Adenosyl cobyrinate hexaamide + (R)-1-Aminopropan-2-ol <=> ADP + Orthophosphate + Adenosyl cobinamide (R07302, EC 6.3.1.10). Catalysed by adenosylcobinamide-phosphate synthase: lin1155.
4) Adenosyl cobinamide => Adenosyl cobinamide phosphate. Adenosyl cobinamide + ATP <=> Adenosyl cobinamide phosphate + ADP (R05221, EC 2.7.1.156). Catalysed by adenosylcobinamide kinase / adenosylcobinamide-phosphate guanylyltransferase: lin1111. Alternatively: Adenosyl cobinamide + GTP <=> Adenosyl cobinamide phosphate + GDP (R06558, EC 2.7.1.156). Catalysed by adenosylcobinamide kinase / adenosylcobinamide-phosphate guanylyltransferase: lin1111.
* Alternative to steps 3-4: Adenosyl cobyrinate hexaamide => Adenosyl cobinamide phosphate. Adenosyl cobyrinate hexaamide + D-1-Aminopropan-2-ol O-phosphate + ATP <=> Adenosyl cobinamide phosphate + ADP + Orthophosphate (R06529, EC 6.3.1.10). Catalysed by adenosylcobinamide-phosphate synthase: lin1155.
5) Adenosyl cobinamide phosphate => Adenosine-GDP-cobinamide. Adenosyl cobinamide phosphate + GTP <=> Adenosine-GDP-cobinamide + Diphosphate (R05222, EC 2.7.7.62). Catalysed by adenosylcobinamide kinase / adenosylcobinamide-phosphate guanylyltransferase: lin1111.
6) New starting compound: Dimethylbenzimidazole => N1-(5-Phospho-alpha-D-ribosyl)-5,6-dimethylbenzimidazole. Reaction R04148. No gene is listed for this step.
7) N1-(5-Phospho-alpha-D-ribosyl)-5,6-dimethylbenzimidazole => alpha-Ribazole. N1-(5-Phospho-alpha-D-ribosyl)-5,6-dimethylbenzimidazole + H2O <=> alpha-Ribazole + Orthophosphate (R04594, EC 3.1.3.73). Catalysed by alpha-ribazole phosphatase: lin1113.
8) Adenosine-GDP-cobinamide + alpha-Ribazole => Cobamide coenzyme. Cobamide coenzyme + GMP <=> Adenosine-GDP-cobinamide + alpha-Ribazole (R05223, EC 2.7.8.26). Catalysed by adenosylcobinamide-GDP ribazoletransferase: lin1112.

Pimeloyl-ACP biosynthesis, BioC-BioH pathway, malonyl-ACP => pimeloyl-ACP (module M00572, partly present):
1) Malonyl-[acyl-carrier protein] => Malonyl-[acp] methyl ester. Reaction R09543. No gene is listed for this step.
2) Malonyl-[acp] methyl ester => 3-Ketoglutaryl-[acp] methyl ester. Malonyl-[acp] methyl ester + Malonyl-[acyl-carrier protein] <=> 3-Ketoglutaryl-[acp] methyl ester + CO2 + Acyl-carrier protein (R10115, EC 2.3.1.179). Catalysed by 3-oxoacyl-[acyl-carrier-protein] synthase II: lin2304.
3) 3-Ketoglutaryl-[acp] methyl ester => 3-Hydroxyglutaryl-[acp] methyl ester. 3-Ketoglutaryl-[acp] methyl ester + NADPH + H+ <=> 3-Hydroxyglutaryl-[acp] methyl ester + NADP+ (R10116, EC 1.1.1.100). Catalysed by 3-oxoacyl-[acyl-carrier protein] reductase: fabG, lin1431, lin2948.
4) 3-Hydroxyglutaryl-[acp] methyl ester => Enoylglutaryl-[acp] methyl ester. 3-Hydroxyglutaryl-[acp] methyl ester <=> Enoylglutaryl-[acp] methyl ester + H2O (R10117, EC 4.2.1.59). Catalysed by 3-hydroxyacyl-[acyl-carrier-protein] dehydratase: lin2668.
5) Enoylglutaryl-[acp] methyl ester => Glutaryl-[acp] methyl ester. Enoylglutaryl-[acp] methyl ester + NADPH + H+ <=> Glutaryl-[acp] methyl ester + NADP+ (R10118, EC 1.3.1.10). Catalysed by enoyl-[acyl-carrier protein] reductase I: lin0969.
6) Glutaryl-[acp] methyl ester => 3-Ketopimeloyl-[acp] methyl ester. Glutaryl-[acp] methyl ester + Malonyl-[acyl-carrier protein] <=> 3-Ketopimeloyl-[acp] methyl ester + CO2 + Acyl-carrier protein (R10119, EC 2.3.1.179). Catalysed by 3-oxoacyl-[acyl-carrier-protein] synthase II: lin2304.
7) 3-Ketopimeloyl-[acp] methyl ester => 3-Hydroxypimeloyl-[acp] methyl ester. 3-Ketopimeloyl-[acp] methyl ester + NADPH + H+ <=> 3-Hydroxypimeloyl-[acp] methyl ester + NADP+ (R10120, EC 1.1.1.100). Catalysed by 3-oxoacyl-[acyl-carrier protein] reductase: fabG, lin1431, lin2948.
8) 3-Hydroxypimeloyl-[acp] methyl ester => Enoylpimeloyl-[acp] methyl ester. 3-Hydroxypimeloyl-[acp] methyl ester <=> Enoylpimeloyl-[acp] methyl ester + H2O (R10121, EC 4.2.1.59). Catalysed by 3-hydroxyacyl-[acyl-carrier-protein] dehydratase: lin2668.
9) Enoylpimeloyl-[acp] methyl ester => Pimeloyl-[acyl-carrier protein] methyl ester. Enoylpimeloyl-[acp] methyl ester + NADPH + H+ <=> Pimeloyl-[acyl-carrier protein] methyl ester + NADP+ (R10122, EC 1.3.1.10). Catalysed by enoyl-[acyl-carrier protein] reductase I: lin0969.
10) Pimeloyl-[acyl-carrier protein] methyl ester => Pimeloyl-[acyl-carrier protein]. Reaction R09725. No gene is listed for this step.

Cobalamin biosynthesis, aerobic, uroporphyrinogen III => precorrin 2 => cobyrinate a,c-diamide (module M00925, partly present):
1) Uroporphyrinogen III => Precorrin 2. Reaction R03194 (lin1164), as in step 1 of module M00924.
2) Precorrin 2 => Precorrin 3A. S-Adenosyl-L-methionine + Precorrin 2 <=> S-Adenosyl-L-homocysteine + Precorrin 3A + H+ (R03948, EC 2.1.1.130). Catalysed by precorrin-2/cobalt-factor-2 C20-methyltransferase: cbiL.
3) Precorrin 3A => Precorrin 3B. Reaction R05217. No gene is listed for this step.
4) Precorrin 3B => Precorrin 4. S-Adenosyl-L-methionine + Precorrin 3B <=> S-Adenosyl-L-homocysteine + Precorrin 4 (R05180, EC 2.1.1.131). Catalysed by precorrin-3B C17-methyltransferase / cobalt-factor III methyltransferase: cbiH.
5) Precorrin 4 => Precorrin 5. S-Adenosyl-L-methionine + Precorrin 4 <=> S-Adenosyl-L-homocysteine + Precorrin 5 (R05181, EC 2.1.1.133). Catalysed by precorrin-4/cobalt-precorrin-4 C11-methyltransferase: cbiF.
6) Precorrin 5 => Precorrin 6X. Reaction R05219. No gene is listed for this step.
7) Precorrin 6X => Precorrin 6Y. Precorrin 6Y + NADP+ <=> Precorrin 6X + NADPH + H+ (R05150, EC 1.3.1.54). Catalysed by precorrin-6A/cobalt-precorrin-6A reductase: lin1163.
8) Precorrin 6Y => Precorrin 8X. Reaction R05149. No gene is listed for this step.
9) Precorrin 8X <=> Hydrogenobyrinate (R05177, EC 5.4.99.61). Catalysed by precorrin-8X/cobalt-precorrin-8 methylmutase: lin1156.
10) Hydrogenobyrinate => Hydrogenobyrinate a,c diamide. Hydrogenobyrinate + 2 L-Glutamine + 2 ATP + 2 H2O <=> Hydrogenobyrinate a,c diamide + 2 Orthophosphate + 2 L-Glutamate + 2 ADP (R05224, EC 6.3.5.9). Catalysed by cobyrinic acid a,c-diamide synthase: cbiA.
11) Hydrogenobyrinate a,c diamide => Cob(II)yrinate a,c diamide. Reaction R05227. No gene is listed for this step.

De novo pyrimidine biosynthesis, glutamine (+ PRPP) => UMP (module M00051, partly present):
1) L-Glutamine => Carbamoyl phosphate. 2 ATP + L-Glutamine + HCO3- + H2O <=> 2 ADP + Orthophosphate + L-Glutamate + Carbamoyl phosphate (R00575, EC 6.3.5.5). Catalysed by carbamoyl-phosphate synthase large subunit: pyrAB; carbamoyl-phosphate synthase small subunit: pyrAa.
2) Carbamoyl phosphate => N-Carbamoyl-L-aspartate. Carbamoyl phosphate + L-Aspartate <=> Orthophosphate + N-Carbamoyl-L-aspartate (R01397, EC 2.1.3.2). Catalysed by aspartate carbamoyltransferase catalytic subunit: pyrB.
3) N-Carbamoyl-L-aspartate => (S)-Dihydroorotate. (S)-Dihydroorotate + H2O <=> N-Carbamoyl-L-aspartate (R01993, EC 3.5.2.3). Catalysed by dihydroorotase: pyrC.
4) (S)-Dihydroorotate => Orotate. (S)-Dihydroorotate + NAD+ <=> Orotate + H+ + NADH (R01869, EC 1.3.1.14). Catalysed by dihydroorotate dehydrogenase electron transfer subunit: pyrDII; dihydroorotate dehydrogenase (NAD+) catalytic subunit: pyrD.
5) Orotate + 5-Phospho-alpha-D-ribose 1-diphosphate => Orotidine 5'-phosphate. Orotidine 5'-phosphate + Diphosphate <=> Orotate + 5-Phospho-alpha-D-ribose 1-diphosphate (R01870, EC 2.4.2.10). Catalysed by orotate phosphoribosyltransferase: pyrE.
6) Orotidine 5'-phosphate => UMP. Orotidine 5'-phosphate <=> UMP + CO2 (R00965, EC 4.1.1.23). Catalysed by orotidine-5'-phosphate decarboxylase: pyrF.

Glutathione biosynthesis, glutamate => glutathione (module M00118, partly present):
1) L-Glutamate => gamma-L-Glutamyl-L-cysteine. ATP + L-Glutamate + L-Cysteine <=> ADP + Orthophosphate + gamma-L-Glutamyl-L-cysteine (R00894, EC 6.3.2.2). Catalysed by glutamate---cysteine ligase: lin2913.
2) gamma-L-Glutamyl-L-cysteine => Glutathione. ATP + gamma-L-Glutamyl-L-cysteine + Glycine <=> ADP + Orthophosphate + Glutathione (R00497, EC 6.3.2.3). Catalysed by glutamate---cysteine ligase / glutathione synthase: lin2913.

Further reactions:
* 5-Amino-6-(5'-phospho-D-ribitylamino)uracil => 5-Amino-6-(1-D-ribitylamino)uracil. 5-Amino-6-(5'-phospho-D-ribitylamino)uracil + H2O <=> 5-Amino-6-(1-D-ribitylamino)uracil + Orthophosphate (R07280, EC 3.1.3.104). Catalysed by 5-amino-6-(5-phospho-D-ribitylamino)uracil phosphatase: lin2364.
* Riboflavin => FMN. ATP + Riboflavin <=> ADP + FMN (R00549, EC 2.7.1.26). Catalysed by riboflavin kinase / FMN adenylyltransferase: ribC.
* FMN => FAD. ATP + FMN <=> Diphosphate + FAD (R00161, EC 2.7.7.2). Catalysed by riboflavin kinase / FMN adenylyltransferase: ribC.
* Adenylyl-[sulfur-carrier protein] => Thiocarboxy-[sulfur-carrier protein]. [Enzyme]-S-sulfanylcysteine + Adenylyl-[sulfur-carrier protein] + Reduced acceptor <=> AMP + Thiocarboxy-[sulfur-carrier protein] + [Enzyme]-cysteine + Acceptor (R07461, EC 2.8.1.4). Catalysed by tRNA uracil 4-sulfurtransferase: lin1634.
* 4-Amino-2-methyl-5-(phosphooxymethyl)pyrimidine => 4-Amino-5-hydroxymethyl-2-methylpyrimidine diphosphate. ATP + 4-Amino-2-methyl-5-(phosphooxymethyl)pyrimidine <=> ADP + 4-Amino-5-hydroxymethyl-2-methylpyrimidine diphosphate (R04509, EC 2.7.4.7). Catalysed by hydroxymethylpyrimidine/phosphomethylpyrimidine kinase: lin0342.
* 4-Amino-5-hydroxymethyl-2-methylpyrimidine diphosphate + 2-(2-Carboxy-4-methylthiazol-5-yl)ethyl phosphate => Thiamin monophosphate. 4-Amino-5-hydroxymethyl-2-methylpyrimidine diphosphate + 2-(2-Carboxy-4-methylthiazol-5-yl)ethyl phosphate <=> Thiamin monophosphate + Diphosphate + CO2 (R10712, EC 2.5.1.3). Catalysed by thiamine-phosphate pyrophosphorylase: lin0343.
* 2-Methoxy-6-all-trans-polyprenyl-1,4-benzoquinol => 5-Methoxy-2-methyl-3-(all-trans-polyprenyl)benzene-1,4-diol. S-Adenosyl-L-methionine + 2-Methoxy-6-all-trans-polyprenyl-1,4-benzoquinol <=> S-Adenosyl-L-homocysteine + 5-Methoxy-2-methyl-3-(all-trans-polyprenyl)benzene-1,4-diol (R09737, EC 2.1.1.201). Catalysed by demethylmenaquinone methyltransferase / 2-methoxy-6-polyprenyl-1,4-benzoquinol methylase: menH.
* D-Fructose 6-phosphate => D-Mannose 6-phosphate. D-Mannose 6-phosphate <=> D-Fructose 6-phosphate (R00772, EC 5.3.1.8). Catalysed by mannose-6-phosphate isomerase: lin2215.
* 7,8-Dihydroneopterin => 6-(Hydroxymethyl)-7,8-dihydropterin. 7,8-Dihydroneopterin <=> Glycolaldehyde + 6-(Hydroxymethyl)-7,8-dihydropterin (R03504, EC 4.1.2.25). Catalysed by 7,8-dihydroneopterin aldolase/epimerase/oxygenase: folA.
* 6-(Hydroxymethyl)-7,8-dihydropterin => Dihydropteroate. 6-(Hydroxymethyl)-7,8-dihydropterin + 4-Aminobenzoate <=> Dihydropteroate + H2O (R03066, EC 2.5.1.15). Catalysed by dihydropteroate synthase: sul.
* 6-Hydroxymethyl-7,8-dihydropterin diphosphate => Dihydropteroate. 6-Hydroxymethyl-7,8-dihydropterin diphosphate + 4-Aminobenzoate <=> Diphosphate + Dihydropteroate (R03067, EC 2.5.1.15). Catalysed by dihydropteroate synthase: sul.
* Dihydropteroate => Dihydrofolate. ATP + Dihydropteroate + L-Glutamate <=> ADP + Orthophosphate + Dihydrofolate (R02237, EC 6.3.2.12, 6.3.2.17). Catalysed by dihydrofolate synthase / folylpolyglutamate synthase: folC.
* Dihydrofolate <=> Tetrahydrofolate. Tetrahydrofolate + NAD+ <=> Dihydrofolate + NADH + H+ (R00936, EC 1.5.1.3). Catalysed by dihydrofolate reductase: lin1987.
* Dihydrofolate <=> Tetrahydrofolate. Tetrahydrofolate + NADP+ <=> Dihydrofolate + NADPH + H+ (R00939, EC 1.5.1.3). Catalysed by dihydrofolate reductase: lin1987.
* D-Glucose 1-phosphate => UDP-glucose. UTP + D-Glucose 1-phosphate <=> Diphosphate + UDP-glucose (R00289, EC 2.7.7.9). Catalysed by UTP--glucose-1-phosphate uridylyltransferase: lin1070.
* 2-Oxo-3-hydroxy-4-phosphobutanoate <=> O-Phospho-4-hydroxy-L-threonine. O-Phospho-4-hydroxy-L-threonine + 2-Oxoglutarate <=> 2-Oxo-3-hydroxy-4-phosphobutanoate + L-Glutamate (R05085, EC 2.6.1.52). Catalysed by phosphoserine aminotransferase: serC.
* Thiamine => Thiamin diphosphate. ATP + Thiamine <=> AMP + Thiamin diphosphate (R00619, EC 2.7.6.2). Catalysed by thiamine pyrophosphokinase: lin1931.
* D-Ribose 5-phosphate + D-Glyceraldehyde 3-phosphate + L-Glutamine => Pyridoxal phosphate. D-Ribose 5-phosphate + D-Glyceraldehyde 3-phosphate + L-Glutamine <=> Pyridoxal phosphate + L-Glutamate + 3 H2O + Orthophosphate (R10089, EC 4.3.3.6). Catalysed by pyridoxal 5'-phosphate synthase pdxS subunit: lin2205; pyridoxal 5'-phosphate synthase pdxT subunit: lin2206.
* Chorismate => 4-Amino-4-deoxychorismate. Chorismate + L-Glutamine <=> 4-Amino-4-deoxychorismate + L-Glutamate (R01716, EC 2.6.1.85). Catalysed by para-aminobenzoate synthetase / 4-amino-4-deoxychorismate lyase: lin2893.
* 4-Amino-4-deoxychorismate => 4-Aminobenzoate. 4-Amino-4-deoxychorismate <=> 4-Aminobenzoate + Pyruvate (R05553, EC 4.1.3.38). Catalysed by para-aminobenzoate synthetase / 4-amino-4-deoxychorismate lyase: lin2893.
* Phylloquinone => Phylloquinol. Phylloquinone + NADH + H+ <=> Phylloquinol + NAD+ (R03816, EC 1.6.5.2). Catalysed by NAD(P)H dehydrogenase (quinone): lin1903; NAD(P)H dehydrogenase (quinone): lin0459.
* Heme => Heme O. Heme + H2O + trans,trans-Farnesyl diphosphate <=> Heme O + Diphosphate (R07411, EC 2.5.1.141). Catalysed by heme o synthase: ctaB.
* Heme O => Heme A. Heme O + H2O + 2 Acceptor <=> Heme A + 2 Reduced acceptor (R07412, EC 1.17.99.9). Catalysed by heme a synthase: ctaA.
* GTP => 7,8-Dihydroneopterin 3'-triphosphate. GTP + H2O <=> 7,8-Dihydroneopterin 3'-triphosphate + Formate (R00424, EC 3.5.4.16). Catalysed by GTP cyclohydrolase IA: lin2047.
* 4-Methyl-5-(2-phosphooxyethyl)thiazole + 4-Amino-5-hydroxymethyl-2-methylpyrimidine diphosphate => Thiamin monophosphate. 4-Amino-5-hydroxymethyl-2-methylpyrimidine diphosphate + 4-Methyl-5-(2-phosphooxyethyl)thiazole <=> Diphosphate + Thiamin monophosphate (R03223, EC 2.5.1.3). Catalysed by thiamine-phosphate pyrophosphorylase: lin0343.
* Menaquinone => Menaquinol. Menaquinone + H+ + NADH <=> Menaquinol + NAD+ (R02964, EC 1.6.5.2). Catalysed by NAD(P)H dehydrogenase (quinone): lin1903; NAD(P)H dehydrogenase (quinone): lin0459.
* NAD+ => NADP+. ATP + NAD+ <=> ADP + NADP+ (R00104, EC 2.7.1.23). Catalysed by NAD+ kinase: lin0967, lin1628.
* Dihydrofolate <=> Folate. Dihydrofolate + NAD+ <=> Folate + NADH + H+ (R02235, EC 1.5.1.3). Catalysed by dihydrofolate reductase: lin1987.
* Folate => Tetrahydrofolate. Tetrahydrofolate + 2 NAD+ <=> Folate + 2 NADH + 2 H+ (R00937, EC 1.5.1.3). Catalysed by dihydrofolate reductase: lin1987.
* Tetrahydrofolate <=> THF-L-glutamate. ATP + Tetrahydrofolate + L-Glutamate <=> ADP + Orthophosphate + THF-L-glutamate (R00942, EC 6.3.2.17). Catalysed by dihydrofolate synthase / folylpolyglutamate synthase: folC.
* Folate => Tetrahydrofolate. Tetrahydrofolate + 2 NADP+ <=> Folate + 2 NADPH + 2 H+ (R00940, EC 1.5.1.3). Catalysed by dihydrofolate reductase: lin1987.
* Dihydrofolate <=> Folate. Dihydrofolate + NADP+ <=> Folate + NADPH + H+ (R02236, EC 1.5.1.3). Catalysed by dihydrofolate reductase: lin1987.
* Thiamine => 5-(2-Hydroxyethyl)-4-methylthiazole + 4-Amino-5-hydroxymethyl-2-methylpyrimidine. Thiamine + H2O <=> 4-Amino-5-hydroxymethyl-2-methylpyrimidine + 5-(2-Hydroxyethyl)-4-methylthiazole + H+ (R02133, EC 3.5.99.2). Catalysed by thiaminase (transcriptional activator TenA): lin0340.
* 4-Amino-5-hydroxymethyl-2-methylpyrimidine => 4-Amino-2-methyl-5-(phosphooxymethyl)pyrimidine. ATP + 4-Amino-5-hydroxymethyl-2-methylpyrimidine <=> ADP + 4-Amino-2-methyl-5-(phosphooxymethyl)pyrimidine (R03471, EC 2.7.1.49). Catalysed by hydroxymethylpyrimidine/phosphomethylpyrimidine kinase: lin0342.
* 5-(2-Hydroxyethyl)-4-methylthiazole => 4-Methyl-5-(2-phosphooxyethyl)thiazole. ATP + 5-(2-Hydroxyethyl)-4-methylthiazole <=> ADP + 4-Methyl-5-(2-phosphooxyethyl)thiazole (R04448, EC 2.7.1.50). Catalysed by hydroxyethylthiazole kinase: lin0341.
* Enzyme N6-(dihydrolipoyl)lysine <=> Enzyme N6-(lipoyl)lysine. Enzyme N6-(dihydrolipoyl)lysine + NAD+ <=> Enzyme N6-(lipoyl)lysine + NADH + H+ (R07618, EC 1.8.1.4). Catalysed by dihydrolipoyl dehydrogenase: PdhD, lin1408.
* Pyridoxal <=> Pyridoxal phosphate. ATP + Pyridoxal <=> ADP + Pyridoxal phosphate (R00174, EC 2.7.1.35). Catalysed by pyridoxine kinase: thiD.
* L-Methionine => S-Adenosyl-L-methionine. Orthophosphate + Diphosphate + S-Adenosyl-L-methionine <=> ATP + L-Methionine + H2O (R00177, EC 2.5.1.6). Catalysed by S-adenosylmethionine synthetase: metK.
* Nicotinamide => Nicotinate. Nicotinamide + H2O <=> Nicotinate + Ammonia (R01268, EC 3.5.1.19). Catalysed by nicotinamidase/pyrazinamidase: lin2716.
* Nicotinate => Nicotinate D-ribonucleotide. Nicotinate D-ribonucleotide + Diphosphate + ADP + Orthophosphate <=> Nicotinate + 5-Phospho-alpha-D-ribose 1-diphosphate + ATP + H2O + H+ (R01724, EC 6.3.4.21). Catalysed by nicotinate phosphoribosyltransferase: lin1077.
* Cob(I)alamin => Cobamide coenzyme. ATP + Cob(I)alamin <=> Triphosphate + Cobamide coenzyme (R01492, EC 2.5.1.154, 2.5.1.17). Catalysed by cob(I)alamin adenosyltransferase: lin1172; ethanolamine utilization cobalamin adenosyltransferase: lin1145.
* Pyridoxine <=> Pyridoxine phosphate. ATP + Pyridoxine <=> ADP + Pyridoxine phosphate (R01909, EC 2.7.1.35). Catalysed by pyridoxine kinase: thiD.
* L-Cysteine => [Enzyme]-S-sulfanylcysteine. [Enzyme]-cysteine + L-Cysteine <=> [Enzyme]-S-sulfanylcysteine + L-Alanine (R07460, EC 2.8.1.7). Catalysed by cysteine desulfurase: lin1548, lin1635, lin2130.
* Octanoic acid => [Lipoyl-carrier protein E2]-N6-octanoyl-L-lysine. ATP + Octanoic acid + Lipoyl-carrier protein E2 <=> [Lipoyl-carrier protein E2]-N6-octanoyl-L-lysine + AMP + Diphosphate (R12429, EC 6.3.1.20). Catalysed by lipoate---protein ligase: lin0758, lin0931.
* 7,8-Dihydrobiopterin => Tetrahydrobiopterin. Tetrahydrobiopterin + NADP+ <=> 7,8-Dihydrobiopterin + NADPH + H+ (R11765, EC 1.5.1.3). Catalysed by dihydrofolate reductase: lin1987.
* THF-polyglutamate <=> THF-polyglutamate. ATP + THF-polyglutamate(n) + L-Glutamate <=> ADP + Orthophosphate + THF-polyglutamate(n+1) (R04241, EC 6.3.2.17). Catalysed by dihydrofolate synthase / folylpolyglutamate synthase: folC.

Other genes on the map:
* folK: similar to 7,8-dihydro-6-hydroxymethylpterin pyrophosphokinase [K00950; EC 2.7.6.3]

Modules complete in this genome:
* Adenine ribonucleotide biosynthesis, IMP => ADP,ATP (M00049)
* Pyrimidine ribonucleotide biosynthesis, UMP => UDP/UTP,CDP/CTP (M00052)
* C1-unit interconversion, prokaryotes (M00140)
* NAD biosynthesis, aspartate => quinolinate => NAD (M00115)
* Menaquinone biosynthesis, chorismate (+ polyprenyl-PP) => menaquinol (M00116)
* Pantothenate biosynthesis, valine/L-aspartate => pantothenate (M00119)
* Coenzyme A biosynthesis, pantothenate => CoA (M00120)
* Molybdenum cofactor biosynthesis, GTP => molybdenum cofactor (M00880)
* Heme biosynthesis, bacteria, glutamyl-tRNA => coproporphyrin III => heme (M00926)
* Pyridoxal phosphate biosynthesis, R5P + glyceraldehyde-3P + glutamine => pyridoxal-P (M00916)
* Cobalamin biosynthesis, anaerobic, uroporphyrinogen III => sirohydrochlorin => cobyrinate a,c-diamide (M00924)
